# Exopolysaccharide biosynthesis - Bacillus sp. V3
KEGG pathway bacv00543
Organism: Bacillus sp. V3 (Prokaryotes > Bacteria > Bacilli > Bacillus)
Projected from a reference pathway through KEGG orthologs, so not all of it need apply to this organism.
Only part of this genome's gene assignments is listed here.
Class: Metabolism > Glycan biosynthesis and metabolism

Genes
* cysE (I7V34_17245): serine O-acetyltransferase [K00640; EC 2.3.1.30]
